RU47_model (JuanJ092/RU47-modelos): Cell Envelope Biosynthesis, Cellulose Metabolism
Organism: an organism or community that the file does not name
3 reactions and 5 genes.
The model file names no subsystems; reactions are grouped by the subsystem or pathway that their identifiers have in BiGG, VMH, KEGG or MetaCyc, so a group may be only a fragment of its pathway.

1. Cellulose synthase  UDP forming
   H2O [cytosol] + 4 UDPglucose [cytosol] -> Cellulose (n=4 repeating units) [periplasm] + 4 H+ [cytosol] + 4 UDP [cytosol]
   Genes: WP_090454661.1 and WP_090454666.1 and WP_224795407.1

2. Endo 1 4 D glucanase cellolose
   Cellulose (n=4 repeating units) + H2O -> 2 Cellobiose  (periplasm)
   Genes: WP_090454662.1

3. Beta glucosidase  periplasmic
   Cellobiose + H2O -> 2 D-Glucose  (periplasm)
   Genes: WP_057716068.1

Genes: WP_057716068.1, WP_090454662.1, WP_090454661.1, WP_090454666.1, WP_224795407.1